One subsystem of wMC1 (hongzhonglu/digital_cell_course), a genome-scale metabolic model of Saccharomyces cerevisiae S288C: 36 reactions and 20 genes.
The model file names no subsystems; reactions are grouped by the subsystem or pathway that their identifiers have in BiGG, VMH, KEGG or MetaCyc, so a group may be only a fragment of its pathway.

reaction | equation | compartment | EC | gene rule | PMID
5-formethyltetrahydrofolate cyclo-ligase (No1) | 5-formyltetrahydrofolic acid + ATP + 0.000277778 prot_P40099 -> 5,10-methenyl-THF + ADP + phosphate | cytoplasm | - | FAU1 [YER183C] | -
methenyltetrahydrofolate cyclohydrolase (No1) | 5,10-methenyl-THF + H2O + 3.2015e-07 prot_P07245 -> 10-formyl-THF + H+ | cytoplasm | - | ADE3 [YGR204W] | -
glycinamide ribotide transformylase (No1) | 10-formyl-THF + 5-phospho-ribosyl-glycineamide + 3.7037e-05 prot_P04161 -> 5'-phosphoribosyl-N-formylglycineamide + H+ + THF | cytoplasm | - | ADE8 [YDR408C] | -
formate-tetrahydrofolate ligase (No1) | ATP + formate + THF + 4.56871e-05 prot_P07245 -> 10-formyl-THF + ADP + phosphate | cytoplasm | - | ADE3 [YGR204W] | -
phosphoribosylaminoimidazolecarboxamide formyltransferase (arm) | 10-formyl-THF + AICAR -> pmet_r_0912 | cytoplasm | - | ADE16 [YLR028C] or ADE17 [YMR120C] | -
formate-tetrahydrofolate ligase (reversible) (No1) | 10-formyl-THF + ADP + phosphate + 3.2015e-07 prot_P07245 -> ATP + formate + THF | cytoplasm | - | ADE3 [YGR204W] | -
glycine hydroxymethyltransferase (No1) | L-serine + THF + 1.85185e-05 prot_P37291 -> 5,10-methylenetetrahydrofolate + H2O + L-glycine | cytoplasm | - | SHM2 [YLR058C] | -
5,10-methylenetetrahydrofolate reductase (NADPH) (arm) | 5,10-methylenetetrahydrofolate + 2 H+ + NADPH -> pmet_r_0080 | cytoplasm | - | MET13 [YGL125W] or MET12 [YPL023C] | -
methylenetetrahydrofolate dehydrogenase (NAD) (No1) | 5,10-methylenetetrahydrofolate + NAD + 9.64506e-06 prot_Q02046 -> 5,10-methenyl-THF + NADH | cytoplasm | - | MTD1 [YKR080W] | -
methylenetetrahydrofolate dehydrogenase (NADP) (reversible) (No1) | 5,10-methenyl-THF + NADPH + 3.2015e-07 prot_P07245 -> 5,10-methylenetetrahydrofolate + NADP(+) | cytoplasm | - | ADE3 [YGR204W] | -
methylenetetrahydrofolate dehydrogenase (NADP) (No1) | 5,10-methylenetetrahydrofolate + NADP(+) + 3.2015e-07 prot_P07245 -> 5,10-methenyl-THF + NADPH | cytoplasm | - | ADE3 [YGR204W] | -
thymidylate synthase (No1) | 5,10-methylenetetrahydrofolate + dUMP + 5.78704e-06 prot_P06785 -> dihydrofolic acid + dTMP | cytoplasm | - | CDC21 [YOR074C] | -
dihydrofolate reductase (No1) | dihydrofolic acid + H+ + NADPH + 4.56121e-06 prot_P07807 -> NADP(+) + THF | cytoplasm | - | DFR1 [YOR236W] | -
phosphoribosylaminoimidazolecarboxamide formyltransferase (reversible) (arm) | phosphoribosyl-formamido-carboxamide + THF -> pmet_r_0912_REV | cytoplasm | - | ADE16 [YLR028C] or ADE17 [YMR120C] | -
glycine hydroxymethyltransferase (reversible) (No1) | 5,10-methylenetetrahydrofolate + H2O + L-glycine + 1.75809e-05 prot_P37291 -> L-serine + THF | cytoplasm | - | SHM2 [YLR058C] | -
methenyltetrahydrofolate cyclohydrolase (reversible) (No1) | 10-formyl-THF + H+ + 3.2015e-07 prot_P07245 -> 5,10-methenyl-THF + H2O | cytoplasm | - | ADE3 [YGR204W] | -
dihydrofolate reductase (No1) | dihydrofolic acid [mitochondrion] + H+ [mitochondrion] + NADPH [mitochondrion] + 4.56121e-06 prot_P07807 [cytoplasm] -> NADP(+) [mitochondrion] + THF [mitochondrion] | several | - | DFR1 [YOR236W] | -
methylenetetrahydrofolate dehydrogenase (NADP) (No1) | 5,10-methylenetetrahydrofolate [mitochondrion] + NADP(+) [mitochondrion] + 3.2015e-07 prot_P09440 [cytoplasm] -> 5,10-methenyl-THF [mitochondrion] + NADPH [mitochondrion] | several | - | MIS1 [YBR084W] | -
methenyltetrahydrifikate cyclohydrolase (No1) | 5,10-methenyl-THF [mitochondrion] + H2O [mitochondrion] + 3.2015e-07 prot_P09440 [cytoplasm] -> 10-formyl-THF [mitochondrion] + H+ [mitochondrion] | several | - | MIS1 [YBR084W] | -
methionyl-tRNA formyltransferase (No1) | 10-formyl-THF [mitochondrion] + Met-tRNA(Met) [mitochondrion] + 0.00213675 prot_P32785 [cytoplasm] -> fMet-tRNA(fMet) [mitochondrion] + H+ [mitochondrion] + THF [mitochondrion] | several | - | FMT1 [YBL013W] | -
formate-tetrahydrofolate ligase (No1) | ATP [mitochondrion] + formate [mitochondrion] + THF [mitochondrion] + 4.56871e-05 prot_P09440 [cytoplasm] -> 10-formyl-THF [mitochondrion] + ADP [mitochondrion] + phosphate [mitochondrion] | several | - | MIS1 [YBR084W] | -
formate-tetrahydrofolate ligase (reversible) (No1) | 10-formyl-THF [mitochondrion] + ADP [mitochondrion] + phosphate [mitochondrion] + 3.2015e-07 prot_P09440 [cytoplasm] -> ATP [mitochondrion] + formate [mitochondrion] + THF [mitochondrion] | several | - | MIS1 [YBR084W] | -
glycine cleavage system (No1) | L-glycine [mitochondrion] + NAD [mitochondrion] + THF [mitochondrion] + 1.6898e-07 prot_P39726 [cytoplasm] + 1.6898e-07 prot_P48015 [cytoplasm] + 1.6898e-07 prot_P09624 [cytoplasm] + 1.6898e-07 prot_P49095 [cytoplasm] -> 5,10-methylenetetrahydrofolate [mitochondrion] + ammonium [mitochondrion] + CO2 [mitochondrion] + NADH [mitochondrion] | several | - | GCV3 [YAL044C] and GCV1 [YDR019C] and LPD1 [YFL018C] and GCV2 [YMR189W] | -
glycine hydroxymethyltransferase (reversible) (No1) | 5,10-methylenetetrahydrofolate [mitochondrion] + H2O [mitochondrion] + L-glycine [mitochondrion] + 1.75809e-05 prot_P37292 [cytoplasm] -> L-serine [mitochondrion] + THF [mitochondrion] | several | - | SHM1 [YBR263W] | -
glycine hydroxymethyltransferase (No1) | L-serine [mitochondrion] + THF [mitochondrion] + 1.85185e-05 prot_P37292 [cytoplasm] -> 5,10-methylenetetrahydrofolate [mitochondrion] + H2O [mitochondrion] + L-glycine [mitochondrion] | several | - | SHM1 [YBR263W] | -
glycine-cleavage complex (lipoamide) (No1) | H+ [mitochondrion] + L-glycine [mitochondrion] + lipoamide [mitochondrion] + 4.28009e-07 prot_P39726 [cytoplasm] + 4.28009e-07 prot_P48015 [cytoplasm] + 4.28009e-07 prot_P09624 [cytoplasm] + 4.28009e-07 prot_P49095 [cytoplasm] -> CO2 [mitochondrion] + S(8)-aminomethyldihydrolipoamide [mitochondrion] | several | - | GCV3 [YAL044C] and GCV1 [YDR019C] and LPD1 [YFL018C] and GCV2 [YMR189W] | -
glycine-cleavage system (lipoamide) (No1) | S(8)-aminomethyldihydrolipoamide [mitochondrion] + THF [mitochondrion] + 1.6898e-07 prot_P39726 [cytoplasm] + 1.6898e-07 prot_P48015 [cytoplasm] + 1.6898e-07 prot_P09624 [cytoplasm] + 1.6898e-07 prot_P49095 [cytoplasm] -> 5,10-methylenetetrahydrofolate [mitochondrion] + ammonium [mitochondrion] + dihydrolipoamide [mitochondrion] | several | - | GCV3 [YAL044C] and GCV1 [YDR019C] and LPD1 [YFL018C] and GCV2 [YMR189W] | -
glycine-cleavage complex (lipoamide) (arm) | dihydrolipoamide + NAD -> pmet_r_0505 | mitochondrion | - | (GCV3 [YAL044C] and GCV1 [YDR019C] and LPD1 [YFL018C] and GCV2 [YMR189W]) or (KGD2 [YDR148C] and LPD1 [YFL018C] and KGD1 [YIL125W]) | -
glycine-cleavage complex (lipoylprotein) (No1) | H+ [mitochondrion] + L-glycine [mitochondrion] + lipoylprotein [mitochondrion] + 1.6898e-07 prot_P39726 [cytoplasm] + 1.6898e-07 prot_P48015 [cytoplasm] + 1.6898e-07 prot_P09624 [cytoplasm] + 1.6898e-07 prot_P49095 [cytoplasm] -> CO2 [mitochondrion] + S(8)-aminomethyldihydrolipoylprotein [mitochondrion] | several | - | GCV3 [YAL044C] and GCV1 [YDR019C] and LPD1 [YFL018C] and GCV2 [YMR189W] | -
glycine-cleavage complex (lipoylprotein) (No1) | S(8)-aminomethyldihydrolipoylprotein [mitochondrion] + THF [mitochondrion] + 1.6898e-07 prot_P39726 [cytoplasm] + 1.6898e-07 prot_P48015 [cytoplasm] + 1.6898e-07 prot_P09624 [cytoplasm] + 1.6898e-07 prot_P49095 [cytoplasm] -> 5,10-methylenetetrahydrofolate [mitochondrion] + ammonium [mitochondrion] + dihydrolipoylprotein [mitochondrion] | several | - | GCV3 [YAL044C] and GCV1 [YDR019C] and LPD1 [YFL018C] and GCV2 [YMR189W] | -
glycine-cleavage complex (lipoylprotein) (No1) | dihydrolipoylprotein [mitochondrion] + NAD [mitochondrion] + 1.6898e-07 prot_P39726 [cytoplasm] + 1.6898e-07 prot_P48015 [cytoplasm] + 1.6898e-07 prot_P09624 [cytoplasm] + 1.6898e-07 prot_P49095 [cytoplasm] -> H+ [mitochondrion] + lipoylprotein [mitochondrion] + NADH [mitochondrion] | several | - | GCV3 [YAL044C] and GCV1 [YDR019C] and LPD1 [YFL018C] and GCV2 [YMR189W] | -
methenyltetrahydrifikate cyclohydrolase (reversible) (No1) | 10-formyl-THF [mitochondrion] + H+ [mitochondrion] + 3.2015e-07 prot_P09440 [cytoplasm] -> 5,10-methenyl-THF [mitochondrion] + H2O [mitochondrion] | several | - | MIS1 [YBR084W] | -
tetrahydrofolate aminomethyltransferase (No1) | 5,10-methenyl-THF [mitochondrion] + H2O [mitochondrion] + 1.6898e-07 prot_P39726 [cytoplasm] + 1.6898e-07 prot_P48015 [cytoplasm] + 1.6898e-07 prot_P09624 [cytoplasm] + 1.6898e-07 prot_P49095 [cytoplasm] -> 5-formyltetrahydrofolic acid [mitochondrion] + H+ [mitochondrion] | several | - | GCV3 [YAL044C] and GCV1 [YDR019C] and LPD1 [YFL018C] and GCV2 [YMR189W] | -
methylenetetrahydrofolate dehydrogenase (NADP) (reversible) (No1) | 5,10-methenyl-THF [mitochondrion] + NADPH [mitochondrion] + 3.2015e-07 prot_P09440 [cytoplasm] -> 5,10-methylenetetrahydrofolate [mitochondrion] + NADP(+) [mitochondrion] | several | - | MIS1 [YBR084W] | -
inosine monophosphate cyclohydrolase (arm) | phosphoribosyl-formamido-carboxamide -> pmet_r_0570 | cytoplasm | - | ADE16 [YLR028C] or ADE17 [YMR120C] | -
inosine monophosphate cyclohydrolase (reversible) (arm) | H2O + IMP -> pmet_r_0570_REV | cytoplasm | - | ADE16 [YLR028C] or ADE17 [YMR120C] | -

Subsystem: One carbon pool by folate